One subsystem of Listeria_monocytogenes_SLCC_7179 (opencobra/cobratoolbox), a genome-scale metabolic model of Listeria monocytogenes: 132 reactions and 8 genes.

- proton + Malonyl-[acyl-carrier protein] + 2-methylpropionyl-ACP,isobutyryl-ACP → acyl carrier protein + carbon dioxide + 4-methyl-3-oxo-pentanoyl-ACP in the cytosol. 2-methylpropionyl-ACPmalonyl-[acyl-carrier-protein] C-acyltransferase (decarboxylating), encoded by 879090.7.peg.2185 and 879090.7.peg.2184.
- proton + Nicotinamide adenine dinucleotide phosphate - reduced + 4-methyl-3-oxo-pentanoyl-ACP ⇌ Nicotinamide adenine dinucleotide phosphate + 4-methyl-3-hydroxy-pentanoyl-ACP in the cytosol. 4-methyl-3-oxo-pentanoyl-ACPNADP+ oxidoreductase, encoded by 879090.7.peg.1367 or 879090.7.peg.1784 or 879090.7.peg.335.
- 4-methyl-3-hydroxy-pentanoyl-ACP → Water + 4-methyl-trans-pent-2-enoyl-ACP in the cytosol. 4-methyl-3-hydroxy-pentanoyl-ACP hydro-lyase, encoded by 879090.7.peg.2441.
- proton + Nicotinamide adenine dinucleotide phosphate - reduced + 4-methyl-trans-pent-2-enoyl-ACP → Nicotinamide adenine dinucleotide phosphate + 4-methyl-pentanoyl-ACP in the cytosol. 4mtpent2eACP[c][e]:nad[c]P+ oxidoreductase (A-specific), encoded by 879090.7.peg.1665.
- proton + Malonyl-[acyl-carrier protein] + 4-methyl-pentanoyl-ACP → acyl carrier protein + carbon dioxide + 6-methyl-3-oxo-heptanoyl-ACP in the cytosol. 4-methyl-pentanoyl-ACPmalonyl-[acyl-carrier-protein] C-acyltransferase (decarboxylating), encoded by 879090.7.peg.2185 and 879090.7.peg.2184.
- proton + Nicotinamide adenine dinucleotide phosphate - reduced + 6-methyl-3-oxo-heptanoyl-ACP ⇌ Nicotinamide adenine dinucleotide phosphate + 6-methyl-3-hydroxy-heptanoyl-ACP in the cytosol. 6-methyl-3-oxo-heptanoyl-ACPNADP+ oxidoreductase, encoded by 879090.7.peg.1367 or 879090.7.peg.1784 or 879090.7.peg.335.
- 6-methyl-3-hydroxy-heptanoyl-ACP → Water + 6-methyl-trans-hept-2-enoyl-ACP in the cytosol. 6-methyl-3-hydroxy-heptanoyl-ACP hydro-lyase, encoded by 879090.7.peg.2441.
- proton + Nicotinamide adenine dinucleotide phosphate - reduced + 6-methyl-trans-hept-2-enoyl-ACP → Nicotinamide adenine dinucleotide phosphate + 6-methyl-heptanoyl-ACP in the cytosol. 6mthept2eACP[c][e]:nad[c]P+ oxidoreductase (A-specific), encoded by 879090.7.peg.1665.
- proton + Malonyl-[acyl-carrier protein] + 6-methyl-heptanoyl-ACP → acyl carrier protein + carbon dioxide + 8-methyl-3-oxo-nonanoyl-ACP in the cytosol. 6-methyl-heptanoyl-ACPmalonyl-[acyl-carrier-protein] C-acyltransferase (decarboxylating), encoded by 879090.7.peg.2185 and 879090.7.peg.2184.
- proton + Nicotinamide adenine dinucleotide phosphate - reduced + 8-methyl-3-oxo-nonanoyl-ACP ⇌ Nicotinamide adenine dinucleotide phosphate + 8-methyl-3-hydroxy-nonanoyl-ACP in the cytosol. 8-methyl-3-oxo-nonanoyl-ACPNADP+ oxidoreductase, encoded by 879090.7.peg.1367 or 879090.7.peg.1784 or 879090.7.peg.335.
- 8-methyl-3-hydroxy-nonanoyl-ACP → Water + 8-methyl-trans-non-2-enoyl-ACP in the cytosol. 8-methyl-3-hydroxy-nonanoyl-ACP hydro-lyase, encoded by 879090.7.peg.2441.
- proton + Nicotinamide adenine dinucleotide phosphate - reduced + 8-methyl-trans-non-2-enoyl-ACP → Nicotinamide adenine dinucleotide phosphate + 8-methyl-nonanoyl-ACP in the cytosol. 8mtnon2eACP[c][e]:nad[c]P+ oxidoreductase (A-specific), encoded by 879090.7.peg.1665.
- proton + Malonyl-[acyl-carrier protein] + 8-methyl-nonanoyl-ACP → acyl carrier protein + carbon dioxide + 10-methyl-3-oxo-undecanoyl-ACP in the cytosol. 8-methyl-nonanoyl-ACPmalonyl-[acyl-carrier-protein] C-acyltransferase (decarboxylating), encoded by 879090.7.peg.2185 and 879090.7.peg.2184.
- proton + Nicotinamide adenine dinucleotide phosphate - reduced + 10-methyl-3-oxo-undecanoyl-ACP ⇌ Nicotinamide adenine dinucleotide phosphate + 10-methyl-3-hydroxy-undecanoyl-ACP in the cytosol. 10-methyl-3-oxo-undecanoyl-ACPNADP+ oxidoreductase, encoded by 879090.7.peg.1367 or 879090.7.peg.1784 or 879090.7.peg.335.
- 10-methyl-3-hydroxy-undecanoyl-ACP → Water + 10-methyl-trans-undec-2-enoyl-ACP in the cytosol. 10-methyl-3-hydroxy-undecanoyl-ACP hydro-lyase, encoded by 879090.7.peg.2441.
- proton + Nicotinamide adenine dinucleotide phosphate - reduced + 10-methyl-trans-undec-2-enoyl-ACP → Nicotinamide adenine dinucleotide phosphate + 10-methyl-undecanoyl-ACP in the cytosol. 10mtundec2eACP[c][e]:nad[c]P+ oxidoreductase (A-specific), encoded by 879090.7.peg.1665.
- proton + Malonyl-[acyl-carrier protein] + 10-methyl-undecanoyl-ACP → acyl carrier protein + carbon dioxide + 12-methyl-3-oxo-tridecanoyl-ACP in the cytosol. 10-methyl-undecanoyl-ACPmalonyl-[acyl-carrier-protein] C-acyltransferase (decarboxylating), encoded by 879090.7.peg.2185 and 879090.7.peg.2184.
- proton + Nicotinamide adenine dinucleotide phosphate - reduced + 12-methyl-3-oxo-tridecanoyl-ACP ⇌ Nicotinamide adenine dinucleotide phosphate + 12-methyl-3-hydroxy-tridecanoyl-ACP in the cytosol. 12-methyl-3-oxo-tridecanoyl-ACPNADP+ oxidoreductase, encoded by 879090.7.peg.1367 or 879090.7.peg.1784 or 879090.7.peg.335.
- 12-methyl-3-hydroxy-tridecanoyl-ACP → Water + 12-methyl-trans-tridec-2-enoyl-ACP in the cytosol. 12-methyl-3-hydroxy-tridecanoyl-ACP hydro-lyase, encoded by 879090.7.peg.2441.
- proton + Nicotinamide adenine dinucleotide phosphate - reduced + 12-methyl-trans-tridec-2-enoyl-ACP → Nicotinamide adenine dinucleotide phosphate + 12-methyl-tridecanoyl-ACP in the cytosol. 12mttritec2eACP[c][e]:nad[c]P+ oxidoreductase (A-specific), encoded by 879090.7.peg.1665.
- proton + Malonyl-[acyl-carrier protein] + 12-methyl-tridecanoyl-ACP → acyl carrier protein + carbon dioxide + 14-methyl-3-oxo-pentadecanoyl-ACP in the cytosol. 12-methyl-tridecanoyl-ACPmalonyl-[acyl-carrier-protein] C-acyltransferase (decarboxylating), encoded by 879090.7.peg.2185 and 879090.7.peg.2184.
- proton + Nicotinamide adenine dinucleotide phosphate - reduced + 14-methyl-3-oxo-pentadecanoyl-ACP ⇌ Nicotinamide adenine dinucleotide phosphate + 14-methyl-3-hydroxy-pentadecanoyl-ACP in the cytosol. 14-methyl-3-oxo-pentadecanoyl-ACPNADP+ oxidoreductase, encoded by 879090.7.peg.1367 or 879090.7.peg.1784 or 879090.7.peg.335.
- 14-methyl-3-hydroxy-pentadecanoyl-ACP → Water + 14-methyl-trans-pentadec-2-enoyl-ACP in the cytosol. 14-methyl-3-hydroxy-pentadecanoyl-ACP hydro-lyase, encoded by 879090.7.peg.2441.
- proton + Nicotinamide adenine dinucleotide phosphate - reduced + 14-methyl-trans-pentadec-2-enoyl-ACP → Nicotinamide adenine dinucleotide phosphate + 14-methyl-pentadecanoyl-ACP in the cytosol. 14mtpentdec2eACP[c][e]:nad[c]P+ oxidoreductase (A-specific), encoded by 879090.7.peg.1665.
- proton + 14-methyl-trans-pentadec-2-enoyl-ACP + Nicotinamide adenine dinucleotide - reduced → Nicotinamide adenine dinucleotide + 14-methyl-pentadecanoyl-ACP in the cytosol. 14-methyl-trans-pentadec-2-enoyl-ACPNAD+ oxidoreductase (A-specific), encoded by 879090.7.peg.954.
- acyl carrier protein + ATP + laurate → Dodecanoyl-ACP (n-C12:0ACP) + AMP + Diphosphate in the cytosol. acyl-[acyl-carrier-protein] synthetase  (n-C12:0) (EC 6.2.1.), no gene assigned.
- proton + Malonyl-[acyl-carrier protein] + Dodecanoyl-ACP (n-C12:0ACP) → acyl carrier protein + carbon dioxide + 3-Oxotetradecanoyl-[acyl-carrier protein] in the cytosol. 3-oxoacyl-[acyl-carrier-protein] synthase (n-C14:0) (EC 2.3.1.86), encoded by 879090.7.peg.2185 and 879090.7.peg.2184.
- proton + Nicotinamide adenine dinucleotide phosphate - reduced + 3-Oxotetradecanoyl-[acyl-carrier protein] ⇌ Nicotinamide adenine dinucleotide phosphate + (R)-3-Hydroxytetradecanoyl-[acyl-carrier protein] in the cytosol. 3-oxoacyl-[acyl-carrier-protein] reductase (n-C14:0) (EC 1.1.1.100, 2.3.1.-, 2.3.1.85), encoded by 879090.7.peg.1367 or 879090.7.peg.1784 or 879090.7.peg.335.
- (R)-3-Hydroxytetradecanoyl-[acyl-carrier protein] → Water + trans-Tetradec-2-enoyl-[acyl-carrier protein] in the cytosol. 3-hydroxyacyl-[acyl-carrier-protein] dehydratase (n-C14:0) (EC 2.3.1.-, 2.3.1.85, 2.3.1.86), encoded by 879090.7.peg.2441.
- proton + trans-Tetradec-2-enoyl-[acyl-carrier protein] + Nicotinamide adenine dinucleotide - reduced → Myristoyl-ACP (n-C14:0ACP) + Nicotinamide adenine dinucleotide in the cytosol. enoyl-[acyl-carrier-protein] reductase (NADH) (n-C14:0) (EC 2.3.1.-), encoded by 879090.7.peg.954.
- proton + Malonyl-[acyl-carrier protein] + Myristoyl-ACP (n-C14:0ACP) → acyl carrier protein + carbon dioxide + 3-Oxohexadecanoyl-[acyl-carrier protein] in the cytosol. 3-oxoacyl-[acyl-carrier-protein] synthase (n-C16:0) (EC 2.3.1.86), encoded by 879090.7.peg.2185 and 879090.7.peg.2184.
- proton + Nicotinamide adenine dinucleotide phosphate - reduced + 3-Oxohexadecanoyl-[acyl-carrier protein] ⇌ Nicotinamide adenine dinucleotide phosphate + R-3-hydroxypalmitoyl-[acyl-carrier protein] in the cytosol. 3-oxoacyl-[acyl-carrier-protein] reductase (n-C16:0) (EC 1.1.1.100, 2.3.1.-, 2.3.1.85), encoded by 879090.7.peg.1367 or 879090.7.peg.1784 or 879090.7.peg.335.
- R-3-hydroxypalmitoyl-[acyl-carrier protein] → Water + trans-Hexadec-2-enoyl-[acyl-carrier protein] in the cytosol. 3-hydroxyacyl-[acyl-carrier-protein] dehydratase (n-C16:0) (EC 2.3.1.-, 2.3.1.85, 2.3.1.86), encoded by 879090.7.peg.2441.
- proton + trans-Hexadec-2-enoyl-[acyl-carrier protein] + Nicotinamide adenine dinucleotide - reduced → Palmitoyl-ACP (n-C16:0ACP) + Nicotinamide adenine dinucleotide in the cytosol. enoyl-[acyl-carrier-protein] reductase (NADH) (n-C16:0) (EC 1.3.1.9), encoded by 879090.7.peg.954.
- proton + Malonyl-[acyl-carrier protein] + Palmitoyl-ACP (n-C16:0ACP) → acyl carrier protein + carbon dioxide + 3-Oxooctadecanoyl-[acyl-carrier protein] in the cytosol. 3-oxoacyl-[acyl-carrier-protein] synthase (n-C18:0) (EC 2.3.1.41), encoded by 879090.7.peg.2185 and 879090.7.peg.2184.
- proton + Nicotinamide adenine dinucleotide phosphate - reduced + 3-Oxooctadecanoyl-[acyl-carrier protein] ⇌ Nicotinamide adenine dinucleotide phosphate + (R)-3-Hydroxyoctadecanoyl-[acyl-carrier protein] in the cytosol. 3-oxoacyl-[acyl-carrier-protein] reductase (n-C18:0) (EC 1.1.1.100), encoded by 879090.7.peg.1367 or 879090.7.peg.1784 or 879090.7.peg.335.
- (R)-3-Hydroxyoctadecanoyl-[acyl-carrier protein] → Water + trans-octadec-2-enoyl-[acyl-carrier protein] in the cytosol. 3-hydroxyacyl-[acyl-carrier-protein] dehydratase (n-C18:0) (EC 2.3.1.-, 4.2.1.-, 4.2.1.61), encoded by 879090.7.peg.2441.
- proton + trans-octadec-2-enoyl-[acyl-carrier protein] + Nicotinamide adenine dinucleotide - reduced → Nicotinamide adenine dinucleotide + Octadecanoyl-ACP (n-C18:0ACP) in the cytosol. enoyl-[acyl-carrier-protein] reductase (NADH) (n-C18:0) (EC 1.3.1.9), encoded by 879090.7.peg.954.
- proton + Nicotinamide adenine dinucleotide phosphate - reduced + trans-octadec-2-enoyl-[acyl-carrier protein] → Nicotinamide adenine dinucleotide phosphate + Octadecanoyl-ACP (n-C18:0ACP) in the cytosol. enoyl-[acyl-carrier-protein] reductase (NADPH) (n-C18:0) (EC 1.3.1.10), encoded by 879090.7.peg.1665.
- proton + Nicotinamide adenine dinucleotide phosphate - reduced + trans-Hexadec-2-enoyl-[acyl-carrier protein] → Nicotinamide adenine dinucleotide phosphate + Palmitoyl-ACP (n-C16:0ACP) in the cytosol. enoyl-[acyl-carrier-protein] reductase (NADPH) (n-C16:0) (EC 1.3.1.10), encoded by 879090.7.peg.1665.
- 2 proton + Nicotinamide adenine dinucleotide phosphate - reduced + Malonyl-[acyl-carrier protein] + Myristoyl-ACP (n-C14:0ACP) → Nicotinamide adenine dinucleotide phosphate + acyl carrier protein + R-3-hydroxypalmitoyl-[acyl-carrier protein] + carbon dioxide in the cytosol. 3-hydroxy-palmetoyl-ACP synthesis, no gene assigned.
- proton + Nicotinamide adenine dinucleotide phosphate - reduced + trans-Tetradec-2-enoyl-[acyl-carrier protein] → Nicotinamide adenine dinucleotide phosphate + Myristoyl-ACP (n-C14:0ACP) in the cytosol. enoyl-[acyl-carrier-protein] reductase (NADPH) (n-C14:0) (EC 2.3.1.86), encoded by 879090.7.peg.1665.
- proton + 12-methyl-trans-tridec-2-enoyl-ACP + Nicotinamide adenine dinucleotide - reduced → 12-methyl-tridecanoyl-ACP + Nicotinamide adenine dinucleotide in the cytosol. 12-methyl-trans-tridec-2-enoyl-ACPNAD+ oxidoreductase (A-specific), encoded by 879090.7.peg.954.
- proton + 10-methyl-trans-undec-2-enoyl-ACP + Nicotinamide adenine dinucleotide - reduced → 10-methyl-undecanoyl-ACP + Nicotinamide adenine dinucleotide in the cytosol. 10-methyl-trans-undec-2-enoyl-ACPNAD+ oxidoreductase (A-specific), encoded by 879090.7.peg.954.
- proton + 8-methyl-trans-non-2-enoyl-ACP + Nicotinamide adenine dinucleotide - reduced → 8-methyl-nonanoyl-ACP + Nicotinamide adenine dinucleotide in the cytosol. 8-methyl-trans-non-2-enoyl-ACPNAD+ oxidoreductase (A-specific), encoded by 879090.7.peg.954.
- proton + 6-methyl-trans-hept-2-enoyl-ACP + Nicotinamide adenine dinucleotide - reduced → 6-methyl-heptanoyl-ACP + Nicotinamide adenine dinucleotide in the cytosol. 6-methyl-trans-hept-2-enoyl-ACPNAD+ oxidoreductase (A-specific), encoded by 879090.7.peg.954.
- proton + 4-methyl-trans-pent-2-enoyl-ACP + Nicotinamide adenine dinucleotide - reduced → 4-methyl-pentanoyl-ACP + Nicotinamide adenine dinucleotide in the cytosol. 4-methyl-trans-pent-2-enoyl-ACPNAD+ oxidoreductase (A-specific), encoded by 879090.7.peg.954.
- proton + Malonyl-[acyl-carrier protein] + 3-methylbutanoyl-ACP,isovaleryl-ACP → acyl carrier protein + carbon dioxide + 5-methyl-3-oxo-hexanoyl-ACP in the cytosol. 3-methylbutanoyl-ACPmalonyl-[acyl-carrier-protein] C-acyltransferase (decarboxylating), encoded by 879090.7.peg.2185 and 879090.7.peg.2184.
- proton + Nicotinamide adenine dinucleotide phosphate - reduced + 5-methyl-3-oxo-hexanoyl-ACP ⇌ Nicotinamide adenine dinucleotide phosphate + 5-methyl-3-hydroxy-hexanoyl-ACP in the cytosol. 5-methyl-3-oxo-hexanoyl-ACPNADP+ oxidoreductase, encoded by 879090.7.peg.1367 or 879090.7.peg.1784 or 879090.7.peg.335.
- 5-methyl-3-hydroxy-hexanoyl-ACP → Water + 5-methyl-trans-hex-2-enoyl-ACP in the cytosol. 5-methyl-3-hydroxy-hexanoyl-ACP hydro-lyase, encoded by 879090.7.peg.2441.
- proton + Nicotinamide adenine dinucleotide phosphate - reduced + 5-methyl-trans-hex-2-enoyl-ACP → Nicotinamide adenine dinucleotide phosphate + 5-methyl-hexanoyl-ACP in the cytosol. 5mthex2eACP[c][e]:nad[c]P+ oxidoreductase (A-specific), encoded by 879090.7.peg.1665.
- proton + Malonyl-[acyl-carrier protein] + 5-methyl-hexanoyl-ACP → acyl carrier protein + carbon dioxide + 7-methyl-3-oxo-octanoyl-ACP in the cytosol. 5-methyl-hexanoyl-ACPmalonyl-[acyl-carrier-protein] C-acyltransferase (decarboxylating), encoded by 879090.7.peg.2185 and 879090.7.peg.2184.
- proton + Nicotinamide adenine dinucleotide phosphate - reduced + 7-methyl-3-oxo-octanoyl-ACP ⇌ Nicotinamide adenine dinucleotide phosphate + 7-methyl-3-hydroxy-octanoyl-ACP in the cytosol. 7-methyl-3-oxo-octanoyl-ACPNADP+ oxidoreductase, encoded by 879090.7.peg.1367 or 879090.7.peg.1784 or 879090.7.peg.335.
- 7-methyl-3-hydroxy-octanoyl-ACP → Water + 7-methyl-trans-oct-2-enoyl-ACP in the cytosol. 7-methyl-3-hydroxy-octanoyl-ACP hydro-lyase, encoded by 879090.7.peg.2441.
- proton + Nicotinamide adenine dinucleotide phosphate - reduced + 7-methyl-trans-oct-2-enoyl-ACP → Nicotinamide adenine dinucleotide phosphate + 7-methyl-octanoyl-ACP in the cytosol. 7mtoct2eACP[c][e]:nad[c]P+ oxidoreductase (A-specific), encoded by 879090.7.peg.1665.
- proton + Malonyl-[acyl-carrier protein] + 7-methyl-octanoyl-ACP → acyl carrier protein + carbon dioxide + 9-methyl-3-oxo-decanoyl-ACP in the cytosol. 7-methyl-octanoyl-ACPmalonyl-[acyl-carrier-protein] C-acyltransferase (decarboxylating), encoded by 879090.7.peg.2185 and 879090.7.peg.2184.
- proton + Nicotinamide adenine dinucleotide phosphate - reduced + 9-methyl-3-oxo-decanoyl-ACP ⇌ Nicotinamide adenine dinucleotide phosphate + 9-methyl-3-hydroxy-decanoyl-ACP in the cytosol. 9-methyl-3-oxo-decanoyl-ACPNADP+ oxidoreductase, encoded by 879090.7.peg.1367 or 879090.7.peg.1784 or 879090.7.peg.335.
- 9-methyl-3-hydroxy-decanoyl-ACP → Water + 9-methyl-trans-dec-2-enoyl-ACP in the cytosol. 9-methyl-3-hydroxy-decanoyl-ACP hydro-lyase, encoded by 879090.7.peg.2441.
- proton + Nicotinamide adenine dinucleotide phosphate - reduced + 9-methyl-trans-dec-2-enoyl-ACP → Nicotinamide adenine dinucleotide phosphate + 9-methyl-decanoyl-ACP in the cytosol. 9mtdec2eACP[c][e]:nad[c]P+ oxidoreductase (A-specific, encoded by 879090.7.peg.1665.
- proton + Malonyl-[acyl-carrier protein] + 9-methyl-decanoyl-ACP → acyl carrier protein + carbon dioxide + 11-methyl-3-oxo-dodecanoyl-ACP in the cytosol. 9-methyl-decanoyl-ACPmalonyl-[acyl-carrier-protein] C-acyltransferase (decarboxylating), encoded by 879090.7.peg.2185 and 879090.7.peg.2184.
- proton + Nicotinamide adenine dinucleotide phosphate - reduced + 11-methyl-3-oxo-dodecanoyl-ACP ⇌ Nicotinamide adenine dinucleotide phosphate + 11-methyl-3-hydroxy-dodecanoyl-ACP in the cytosol. 11-methyl-3-oxo-dodecanoyl-ACPNADP+ oxidoreductase, encoded by 879090.7.peg.1367 or 879090.7.peg.1784 or 879090.7.peg.335.
- 11-methyl-3-hydroxy-dodecanoyl-ACP → Water + 11-methyl-trans-dodec-2-enoyl-ACP in the cytosol. 11-methyl-3-hydroxy-dodecanoyl-ACP hydro-lyase, encoded by 879090.7.peg.2441.
- proton + Nicotinamide adenine dinucleotide phosphate - reduced + 11-methyl-trans-dodec-2-enoyl-ACP → Nicotinamide adenine dinucleotide phosphate + 11-methyl-dodecanoyl-ACP in the cytosol. 11mtddec2eACP[c][e]:nad[c]P+ oxidoreductase (A-specific), encoded by 879090.7.peg.1665.
- proton + Malonyl-[acyl-carrier protein] + 11-methyl-dodecanoyl-ACP → acyl carrier protein + carbon dioxide + 13-methyl-3-oxo-tetra-decanoyl-ACP in the cytosol. 11-methyl-dodecanoyl-ACPmalonyl-[acyl-carrier-protein] C-acyltransferase (decarboxylating), encoded by 879090.7.peg.2185 and 879090.7.peg.2184.
- proton + Nicotinamide adenine dinucleotide phosphate - reduced + 13-methyl-3-oxo-tetra-decanoyl-ACP ⇌ Nicotinamide adenine dinucleotide phosphate + 13-methyl-3-hydroxy-tetra-decanoyl-ACP in the cytosol. 13-methyl-3-oxo-tetra-decanoyl-ACPNADP+ oxidoreductase, encoded by 879090.7.peg.1367 or 879090.7.peg.1784 or 879090.7.peg.335.
- 13-methyl-3-hydroxy-tetra-decanoyl-ACP → Water + 13-methyl-trans-tetra-dec-2-enoyl-ACP in the cytosol. 13-methyl-3-hydroxy-tetra-decanoyl-ACP hydro-lyase, encoded by 879090.7.peg.2441.
- proton + Nicotinamide adenine dinucleotide phosphate - reduced + 13-methyl-trans-tetra-dec-2-enoyl-ACP → Nicotinamide adenine dinucleotide phosphate + 13-methyl-tetra-decanoyl-ACP in the cytosol. 13mtmrs2eACP[c][e]:nad[c]P+ oxidoreductase (A-specific), encoded by 879090.7.peg.1665.
- proton + Malonyl-[acyl-carrier protein] + 13-methyl-tetra-decanoyl-ACP → acyl carrier protein + carbon dioxide + 15-methyl-3-oxo-hexa-decanoyl-ACP in the cytosol. 13-methyl-tetra-decanoyl-ACPmalonyl-[acyl-carrier-protein] C-acyltransferase (decarboxylating), encoded by 879090.7.peg.2185 and 879090.7.peg.2184.
- proton + Nicotinamide adenine dinucleotide phosphate - reduced + 15-methyl-3-oxo-hexa-decanoyl-ACP ⇌ Nicotinamide adenine dinucleotide phosphate + 15-methyl-3-hydroxy-hexa-decanoyl-ACP in the cytosol. 15-methyl-3-oxo-hexa-decanoyl-ACPNADP+ oxidoreductase, encoded by 879090.7.peg.1367 or 879090.7.peg.1784 or 879090.7.peg.335.
- 15-methyl-3-hydroxy-hexa-decanoyl-ACP → Water + 15-methyl-trans-hexa-dec-2-enoyl-ACP in the cytosol. 15-methyl-3-hydroxy-hexa-decanoyl-ACP hydro-lyase, encoded by 879090.7.peg.2441.
- proton + Nicotinamide adenine dinucleotide phosphate - reduced + 15-methyl-trans-hexa-dec-2-enoyl-ACP → Nicotinamide adenine dinucleotide phosphate + 15-methyl-hexa-decanoyl-ACP in the cytosol. 15mtpalm2eACP[c][e]:nad[c]P+ oxidoreductase (A-specific), encoded by 879090.7.peg.1665.
- proton + 15-methyl-trans-hexa-dec-2-enoyl-ACP + Nicotinamide adenine dinucleotide - reduced → Nicotinamide adenine dinucleotide + 15-methyl-hexa-decanoyl-ACP in the cytosol. 15-methyl-trans-hexa-dec-2-enoyl-ACPNAD+ oxidoreductase (A-specific), encoded by 879090.7.peg.954.
- proton + 13-methyl-trans-tetra-dec-2-enoyl-ACP + Nicotinamide adenine dinucleotide - reduced → 13-methyl-tetra-decanoyl-ACP + Nicotinamide adenine dinucleotide in the cytosol. 13-methyl-trans-tetra-dec-2-enoyl-ACPNAD+ oxidoreductase (A-specific), encoded by 879090.7.peg.954.
- proton + 11-methyl-trans-dodec-2-enoyl-ACP + Nicotinamide adenine dinucleotide - reduced → 11-methyl-dodecanoyl-ACP + Nicotinamide adenine dinucleotide in the cytosol. 11-methyl-trans-dodec-2-enoyl-ACPNAD+ oxidoreductase (A-specific), encoded by 879090.7.peg.954.
- proton + 9-methyl-trans-dec-2-enoyl-ACP + Nicotinamide adenine dinucleotide - reduced → 9-methyl-decanoyl-ACP + Nicotinamide adenine dinucleotide in the cytosol. 9-methyl-trans-dec-2-enoyl-ACPNAD+ oxidoreductase (A-specific), encoded by 879090.7.peg.954.
- proton + 7-methyl-trans-oct-2-enoyl-ACP + Nicotinamide adenine dinucleotide - reduced → 7-methyl-octanoyl-ACP + Nicotinamide adenine dinucleotide in the cytosol. 7-methyl-trans-oct-2-enoyl-ACPNAD+ oxidoreductase (A-specific), encoded by 879090.7.peg.954.
- proton + 5-methyl-trans-hex-2-enoyl-ACP + Nicotinamide adenine dinucleotide - reduced → 5-methyl-hexanoyl-ACP + Nicotinamide adenine dinucleotide in the cytosol. 5-methyl-trans-hex-2-enoyl-ACPNAD+ oxidoreductase (A-specific), encoded by 879090.7.peg.954.
- proton + 2-methylbutanoyl-ACP,2-methylbutyryl-ACP + Malonyl-[acyl-carrier protein] → acyl carrier protein + carbon dioxide + 4-methyl-3-oxo-hexanoyl-ACP in the cytosol. 4-methyl-3-oxo-hexanoyl-ACPmalonyl-[acyl-carrier-protein] C-acyltransferase (decarboxylating), encoded by 879090.7.peg.2185 and 879090.7.peg.2184.
- proton + Nicotinamide adenine dinucleotide phosphate - reduced + 4-methyl-3-oxo-hexanoyl-ACP ⇌ Nicotinamide adenine dinucleotide phosphate + 4-methyl-3-hydroxy-hexanoyl-ACP in the cytosol. 4-methyl-3-oxo-hexanoyl-ACPNADP+ oxidoreductase, encoded by 879090.7.peg.1367 or 879090.7.peg.1784 or 879090.7.peg.335.
- 4-methyl-3-hydroxy-hexanoyl-ACP → Water + 4-methyl-trans-hex-2-enoyl-ACP in the cytosol. 4-methyl-3-hydroxy-hexanoyl-ACP hydro-lyase, encoded by 879090.7.peg.2441.
- proton + Nicotinamide adenine dinucleotide phosphate - reduced + 4-methyl-trans-hex-2-enoyl-ACP → Nicotinamide adenine dinucleotide phosphate + 4-methyl-hexanoyl-ACP in the cytosol. 4mthex2eACP[c][e]:nad[c]P+ oxidoreductase (A-specific), encoded by 879090.7.peg.1665.
- proton + Malonyl-[acyl-carrier protein] + 4-methyl-hexanoyl-ACP → acyl carrier protein + carbon dioxide + 6-methyl-3-oxo-octanoyl-ACP in the cytosol. 4-methyl-hexanoyl-ACPmalonyl-[acyl-carrier-protein] C-acyltransferase (decarboxylating), encoded by 879090.7.peg.2185 and 879090.7.peg.2184.
- proton + Nicotinamide adenine dinucleotide phosphate - reduced + 6-methyl-3-oxo-octanoyl-ACP ⇌ Nicotinamide adenine dinucleotide phosphate + 6-methyl-3-hydroxy-octanoyl-ACP in the cytosol. 6-methyl-3-oxo-octanoyl-ACPNADP+ oxidoreductase, encoded by 879090.7.peg.1367 or 879090.7.peg.1784 or 879090.7.peg.335.
- 6-methyl-3-hydroxy-octanoyl-ACP → Water + 6-methyl-trans-oct-2-enoyl-ACP in the cytosol. 6-methyl-3-hydroxy-octanoyl-ACP hydro-lyase, encoded by 879090.7.peg.2441.
- proton + Nicotinamide adenine dinucleotide phosphate - reduced + 6-methyl-trans-oct-2-enoyl-ACP → Nicotinamide adenine dinucleotide phosphate + 6-methyl-octanoyl-ACP in the cytosol. 6mtoct2eACP[c][e]:nad[c]P+ oxidoreductase (A-specific), encoded by 879090.7.peg.1665.
- proton + Malonyl-[acyl-carrier protein] + 6-methyl-octanoyl-ACP → acyl carrier protein + carbon dioxide + 8-methyl-3-oxo-decanoyl-ACP in the cytosol. 6-methyl-octanoyl-ACPmalonyl-[acyl-carrier-protein] C-acyltransferase (decarboxylating), encoded by 879090.7.peg.2185 and 879090.7.peg.2184.
- proton + Nicotinamide adenine dinucleotide phosphate - reduced + 8-methyl-3-oxo-decanoyl-ACP ⇌ Nicotinamide adenine dinucleotide phosphate + 8-methyl-3-hydroxy-decanoyl-ACP in the cytosol. 8-methyl-3-oxo-decanoyl-ACPNADP+ oxidoreductase, encoded by 879090.7.peg.1367 or 879090.7.peg.1784 or 879090.7.peg.335.
- 8-methyl-3-hydroxy-decanoyl-ACP → Water + 8-methyl-trans-dec-2-enoyl-ACP in the cytosol. 8-methyl-3-hydroxy-decanoyl-ACP hydro-lyase, encoded by 879090.7.peg.2441.
- proton + Nicotinamide adenine dinucleotide phosphate - reduced + 8-methyl-trans-dec-2-enoyl-ACP → Nicotinamide adenine dinucleotide phosphate + 8-methyl-decanoyl-ACP in the cytosol. 8mtdec2eACP[c][e]:nad[c]P+ oxidoreductase (A-specific), encoded by 879090.7.peg.1665.
- proton + Malonyl-[acyl-carrier protein] + 8-methyl-decanoyl-ACP → acyl carrier protein + carbon dioxide + 10-methyl-3-oxo-dodecanoyl-ACP in the cytosol. 8-methyl-decanoyl-ACPmalonyl-[acyl-carrier-protein] C-acyltransferase (decarboxylating), encoded by 879090.7.peg.2185 and 879090.7.peg.2184.
- proton + Nicotinamide adenine dinucleotide phosphate - reduced + 10-methyl-3-oxo-dodecanoyl-ACP ⇌ Nicotinamide adenine dinucleotide phosphate + 10-methyl-3-hydroxy-dodecanoyl-ACP in the cytosol. 10-methyl-3-oxo-dodecanoyl-ACPNADP+ oxidoreductase, encoded by 879090.7.peg.1367 or 879090.7.peg.1784 or 879090.7.peg.335.
- 10-methyl-3-hydroxy-dodecanoyl-ACP → Water + 10-methyl-trans-dodec-2-enoyl-ACP in the cytosol. 10-methyl-3-hydroxy-dodecanoyl-ACP hydro-lyase, encoded by 879090.7.peg.2441.
- proton + Nicotinamide adenine dinucleotide phosphate - reduced + 10-methyl-trans-dodec-2-enoyl-ACP → Nicotinamide adenine dinucleotide phosphate + 10-methyl-dodecanoyl-ACP in the cytosol. 10mtddec2eACP[c][e]:nad[c]P+ oxidoreductase (A-specific), encoded by 879090.7.peg.1665.
- proton + Malonyl-[acyl-carrier protein] + 10-methyl-dodecanoyl-ACP → acyl carrier protein + carbon dioxide + 12-methyl-3-oxo-tetra-decanoyl-ACP in the cytosol. 10-methyl-dodecanoyl-ACPmalonyl-[acyl-carrier-protein] C-acyltransferase (decarboxylating), encoded by 879090.7.peg.2185 and 879090.7.peg.2184.
- proton + Nicotinamide adenine dinucleotide phosphate - reduced + 12-methyl-3-oxo-tetra-decanoyl-ACP ⇌ Nicotinamide adenine dinucleotide phosphate + 12-methyl-3-hydroxy-tetra-decanoyl-ACP in the cytosol. 12-methyl-3-oxo-tetra-decanoyl-ACPNADP+ oxidoreductase, encoded by 879090.7.peg.1367 or 879090.7.peg.1784 or 879090.7.peg.335.
- 12-methyl-3-hydroxy-tetra-decanoyl-ACP → Water + 12-methyl-trans-tetra-dec-2-enoyl-ACP in the cytosol. 12-methyl-3-hydroxy-tetra-decanoyl-ACP hydro-lyase, encoded by 879090.7.peg.2441.
- proton + Nicotinamide adenine dinucleotide phosphate - reduced + 12-methyl-trans-tetra-dec-2-enoyl-ACP → Nicotinamide adenine dinucleotide phosphate + 12-methyl-tetra-decanoyl-ACP in the cytosol. 12mtmrs2eACP[c][e]:nad[c]P+ oxidoreductase (A-specific), encoded by 879090.7.peg.1665.
- proton + Malonyl-[acyl-carrier protein] + 12-methyl-tetra-decanoyl-ACP → acyl carrier protein + carbon dioxide + 14-methyl-3-oxo-hexa-decanoyl-ACP in the cytosol. 12-methyl-tetra-decanoyl-ACPmalonyl-[acyl-carrier-protein] C-acyltransferase (decarboxylating), encoded by 879090.7.peg.2185 and 879090.7.peg.2184.
- proton + Nicotinamide adenine dinucleotide phosphate - reduced + 14-methyl-3-oxo-hexa-decanoyl-ACP ⇌ Nicotinamide adenine dinucleotide phosphate + 14-methyl-3-hydroxy-hexa-decanoyl-ACP in the cytosol. 14-methyl-3-oxo-hexa-decanoyl-ACPNADP+ oxidoreductase, encoded by 879090.7.peg.1367 or 879090.7.peg.1784 or 879090.7.peg.335.
- 14-methyl-3-hydroxy-hexa-decanoyl-ACP → Water + 14-methyl-trans-hexa-dec-2-enoyl-ACP in the cytosol. 14-methyl-3-hydroxy-hexa-decanoyl-ACP hydro-lyase, encoded by 879090.7.peg.2441.
- proton + Nicotinamide adenine dinucleotide phosphate - reduced + 14-methyl-trans-hexa-dec-2-enoyl-ACP → Nicotinamide adenine dinucleotide phosphate + 14-methyl-hexa-decanoyl-ACP in the cytosol. 14mtpalm2eACP[c][e]:nad[c]P+ oxidoreductase (A-specific), encoded by 879090.7.peg.1665.
- proton + 14-methyl-trans-hexa-dec-2-enoyl-ACP + Nicotinamide adenine dinucleotide - reduced → Nicotinamide adenine dinucleotide + 14-methyl-hexa-decanoyl-ACP in the cytosol. 14-methyl-trans-hexa-dec-2-enoyl-ACPNAD+ oxidoreductase (A-specific), encoded by 879090.7.peg.954.
- proton + 12-methyl-trans-tetra-dec-2-enoyl-ACP + Nicotinamide adenine dinucleotide - reduced → 12-methyl-tetra-decanoyl-ACP + Nicotinamide adenine dinucleotide in the cytosol. 12-methyl-trans-tetra-dec-2-enoyl-ACPNAD+ oxidoreductase (A-specific), encoded by 879090.7.peg.954.
- proton + 10-methyl-trans-dodec-2-enoyl-ACP + Nicotinamide adenine dinucleotide - reduced → 10-methyl-dodecanoyl-ACP + Nicotinamide adenine dinucleotide in the cytosol. 10-methyl-trans-dodec-2-enoyl-ACPNAD+ oxidoreductase (A-specific), encoded by 879090.7.peg.954.
- proton + 8-methyl-trans-dec-2-enoyl-ACP + Nicotinamide adenine dinucleotide - reduced → 8-methyl-decanoyl-ACP + Nicotinamide adenine dinucleotide in the cytosol. 8-methyl-trans-dec-2-enoyl-ACPNAD+ oxidoreductase (A-specific), encoded by 879090.7.peg.954.
- proton + 6-methyl-trans-oct-2-enoyl-ACP + Nicotinamide adenine dinucleotide - reduced → 6-methyl-octanoyl-ACP + Nicotinamide adenine dinucleotide in the cytosol. 6-methyl-trans-oct-2-enoyl-ACPNAD+ oxidoreductase (A-specific), encoded by 879090.7.peg.954.
- proton + 4-methyl-trans-hex-2-enoyl-ACP + Nicotinamide adenine dinucleotide - reduced → 4-methyl-hexanoyl-ACP + Nicotinamide adenine dinucleotide in the cytosol. 4-methyl-trans-hex-2-enoyl-ACPNAD+ oxidoreductase (A-specific), encoded by 879090.7.peg.954.
- proton + Malonyl-[acyl-carrier protein] + Acetyl-ACP → acyl carrier protein + carbon dioxide + Acetoacetyl-ACP in the cytosol. beta-ketoacyl-ACP synthase (EC 2.3.1.-, 2.3.1.179, 2.3.1.180), encoded by 879090.7.peg.2185 and 879090.7.peg.2184.
- proton + Nicotinamide adenine dinucleotide phosphate - reduced + Acetoacetyl-ACP ⇌ Nicotinamide adenine dinucleotide phosphate + (3R)-3-Hydroxyacyl-[acyl-carrier protein] in the cytosol. 3-oxoacyl-[acyl-carrier-protein] reductase (n-C4:0) (EC 1.1.1.100), encoded by 879090.7.peg.1367 or 879090.7.peg.1784 or 879090.7.peg.335.
- (3R)-3-Hydroxyacyl-[acyl-carrier protein] → Water + But-2-enoyl-[acyl-carrier protein] in the cytosol. 3-hydroxyacyl-[acyl-carrier-protein] dehydratase (n-C4:0) (EC 4.2.1.58), encoded by 879090.7.peg.2441.
- proton + But-2-enoyl-[acyl-carrier protein] + Nicotinamide adenine dinucleotide - reduced → Butyryl-ACP (n-C4:0ACP) + Nicotinamide adenine dinucleotide in the cytosol. enoyl-[acyl-carrier-protein] reductase (NADH) (n-C4:0) (EC 2.3.1.-), encoded by 879090.7.peg.954.
- proton + Malonyl-[acyl-carrier protein] + Butyryl-ACP (n-C4:0ACP) → acyl carrier protein + carbon dioxide + 3-Oxohexanoyl-[acyl-carrier protein] in the cytosol. 3-oxoacyl-[acyl-carrier-protein] synthase (n-C6:0) (EC 2.3.1.86), encoded by 879090.7.peg.2185 and 879090.7.peg.2184.
- proton + Nicotinamide adenine dinucleotide phosphate - reduced + 3-Oxohexanoyl-[acyl-carrier protein] ⇌ Nicotinamide adenine dinucleotide phosphate + (R)-3-Hydroxyhexanoyl-[acyl-carrier protein] in the cytosol. 3-oxoacyl-[acyl-carrier-protein] reductase (n-C6:0) (EC 1.1.1.100, 2.3.1.-, 2.3.1.85), encoded by 879090.7.peg.1367 or 879090.7.peg.1784 or 879090.7.peg.335.
- (R)-3-Hydroxyhexanoyl-[acyl-carrier protein] → Water + trans-Hex-2-enoyl-[acyl-carrier protein] in the cytosol. 3-hydroxyacyl-[acyl-carrier-protein] dehydratase (n-C6:0) (EC 2.3.1.-, 2.3.1.85, 2.3.1.86), encoded by 879090.7.peg.2441.
- proton + trans-Hex-2-enoyl-[acyl-carrier protein] + Nicotinamide adenine dinucleotide - reduced → Hexanoyl-ACP (n-C6:0ACP) + Nicotinamide adenine dinucleotide in the cytosol. enoyl-[acyl-carrier-protein] reductase (NADH) (n-C6:0) (EC 2.3.1.-), encoded by 879090.7.peg.954.
- proton + Malonyl-[acyl-carrier protein] + Hexanoyl-ACP (n-C6:0ACP) → acyl carrier protein + carbon dioxide + 3-Oxooctanoyl-[acyl-carrier protein] in the cytosol. 3-oxoacyl-[acyl-carrier-protein] synthase (n-C8:0) (EC 2.3.1.86), encoded by 879090.7.peg.2185 and 879090.7.peg.2184.
- proton + Nicotinamide adenine dinucleotide phosphate - reduced + 3-Oxooctanoyl-[acyl-carrier protein] ⇌ Nicotinamide adenine dinucleotide phosphate + (R)-3-Hydroxyoctanoyl-[acyl-carrier protein] in the cytosol. 3-oxoacyl-[acyl-carrier-protein] reductase (n-C8:0) (EC 1.1.1.100, 2.3.1.-, 2.3.1.85), encoded by 879090.7.peg.1367 or 879090.7.peg.1784 or 879090.7.peg.335.
- (R)-3-Hydroxyoctanoyl-[acyl-carrier protein] → Water + trans-Oct-2-enoyl-[acyl-carrier protein] in the cytosol. 3-hydroxyacyl-[acyl-carrier-protein] dehydratase (n-C8:0) (EC 2.3.1.-, 2.3.1.85, 2.3.1.86), encoded by 879090.7.peg.2441.
- proton + trans-Oct-2-enoyl-[acyl-carrier protein] + Nicotinamide adenine dinucleotide - reduced → Octanoyl-ACP (n-C8:0ACP) + Nicotinamide adenine dinucleotide in the cytosol. enoyl-[acyl-carrier-protein] reductase (NADH) (n-C8:0) (EC 2.3.1.-), encoded by 879090.7.peg.954.
- proton + Malonyl-[acyl-carrier protein] + Octanoyl-ACP (n-C8:0ACP) → acyl carrier protein + carbon dioxide + 3-Oxodecanoyl-[acyl-carrier protein] in the cytosol. 3-oxoacyl-[acyl-carrier-protein] synthase (n-C10:0) (EC 2.3.1.86), encoded by 879090.7.peg.2185 and 879090.7.peg.2184.
- proton + Nicotinamide adenine dinucleotide phosphate - reduced + 3-Oxodecanoyl-[acyl-carrier protein] ⇌ Nicotinamide adenine dinucleotide phosphate + (R)-3-Hydroxydecanoyl-[acyl-carrier protein] in the cytosol. 3-oxoacyl-[acyl-carrier-protein] reductase (n-C10:0) (EC 1.1.1.100, 2.3.1.-, 2.3.1.85), encoded by 879090.7.peg.1367 or 879090.7.peg.1784 or 879090.7.peg.335.
- (R)-3-Hydroxydecanoyl-[acyl-carrier protein] → Water + trans-Dec-2-enoyl-[acyl-carrier protein] in the cytosol. 3-hydroxyacyl-[acyl-carrier-protein] dehydratase (n-C10:0) (EC 2.3.1.-, 2.3.1.85, 2.3.1.86), encoded by 879090.7.peg.2441.
- proton + trans-Dec-2-enoyl-[acyl-carrier protein] + Nicotinamide adenine dinucleotide - reduced → Decanoyl-ACP (n-C10:0ACP) + Nicotinamide adenine dinucleotide in the cytosol. enoyl-[acyl-carrier-protein] reductase (NADH) (n-C10:0) (EC 2.3.1.-), encoded by 879090.7.peg.954.
- proton + Malonyl-[acyl-carrier protein] + Decanoyl-ACP (n-C10:0ACP) → acyl carrier protein + carbon dioxide + 3-Oxododecanoyl-[acyl-carrier protein] in the cytosol. 3-oxoacyl-[acyl-carrier-protein] synthase (n-C12:0) (EC 2.3.1.86), encoded by 879090.7.peg.2185 and 879090.7.peg.2184.
- proton + Nicotinamide adenine dinucleotide phosphate - reduced + 3-Oxododecanoyl-[acyl-carrier protein] ⇌ Nicotinamide adenine dinucleotide phosphate + (R)-3-Hydroxydodecanoyl-[acyl-carrier protein] in the cytosol. 3-oxoacyl-[acyl-carrier-protein] reductase (n-C12:0) (EC 1.1.1.100, 2.3.1.-, 2.3.1.85), encoded by 879090.7.peg.1367 or 879090.7.peg.1784 or 879090.7.peg.335.
- (R)-3-Hydroxydodecanoyl-[acyl-carrier protein] → Water + trans-Dodec-2-enoyl-[acyl-carrier protein] in the cytosol. 3-hydroxyacyl-[acyl-carrier-protein] dehydratase (n-C12:0) (EC 2.3.1.-, 2.3.1.85, 2.3.1.86), encoded by 879090.7.peg.2441.
- proton + trans-Dodec-2-enoyl-[acyl-carrier protein] + Nicotinamide adenine dinucleotide - reduced → Dodecanoyl-ACP (n-C12:0ACP) + Nicotinamide adenine dinucleotide in the cytosol. enoyl-[acyl-carrier-protein] reductase (NADH) (n-C12:0) (EC 2.3.1.-), encoded by 879090.7.peg.954.
- proton + Nicotinamide adenine dinucleotide phosphate - reduced + trans-Dodec-2-enoyl-[acyl-carrier protein] → Nicotinamide adenine dinucleotide phosphate + Dodecanoyl-ACP (n-C12:0ACP) in the cytosol. enoyl-[acyl-carrier-protein] reductase (NADPH) (n-C12:0) (EC 2.3.1.86), encoded by 879090.7.peg.1665.
- proton + Nicotinamide adenine dinucleotide phosphate - reduced + trans-Dec-2-enoyl-[acyl-carrier protein] → Nicotinamide adenine dinucleotide phosphate + Decanoyl-ACP (n-C10:0ACP) in the cytosol. enoyl-[acyl-carrier-protein] reductase (NADPH) (n-C10:0) (EC 2.3.1.86), encoded by 879090.7.peg.1665.
- proton + Nicotinamide adenine dinucleotide phosphate - reduced + trans-Oct-2-enoyl-[acyl-carrier protein] → Nicotinamide adenine dinucleotide phosphate + Octanoyl-ACP (n-C8:0ACP) in the cytosol. enoyl-[acyl-carrier-protein] reductase (NADPH) (n-C8:0) (EC 2.3.1.86), encoded by 879090.7.peg.1665.
- proton + Nicotinamide adenine dinucleotide phosphate - reduced + trans-Hex-2-enoyl-[acyl-carrier protein] → Nicotinamide adenine dinucleotide phosphate + Hexanoyl-ACP (n-C6:0ACP) in the cytosol. enoyl-[acyl-carrier-protein] reductase (NADPH) (n-C6:0) (EC 2.3.1.86), encoded by 879090.7.peg.1665.
- proton + Nicotinamide adenine dinucleotide phosphate - reduced + But-2-enoyl-[acyl-carrier protein] → Nicotinamide adenine dinucleotide phosphate + Butyryl-ACP (n-C4:0ACP) in the cytosol. enoyl-[acyl-carrier-protein] reductase (NADPH) (n-C4:0) (EC 2.3.1.86), encoded by 879090.7.peg.1665.

Genes: 879090.7.peg.2441, 879090.7.peg.1367, 879090.7.peg.1784, 879090.7.peg.335, 879090.7.peg.2185, 879090.7.peg.2184, 879090.7.peg.954, 879090.7.peg.1665

Subsystem: Fatty acid synthesis